One subsystem of Parageobacillus_toebii_MAG_03_testmultiplegenomes (TheMEMOLab/SalmonMicrobialGenomeAtlas_SMGA), a genome-scale metabolic model of Parageobacillus toebii: 33 reactions and 19 genes.
The model file names no subsystems; reactions are grouped by the subsystem or pathway that their identifiers have in BiGG, VMH, KEGG or MetaCyc, so a group may be only a fragment of its pathway.

1. Acetyl CoA carbon dioxide ligase ADP forming, EC 6.4.1.2
   ATP + Acetyl-CoA + Bicarbonate → H+ + ADP + Phosphate + Malonyl CoA  (cytosol)
   Genes: (Parageobacillus_toebii_MAG_03__testmultiplegenomes.RAST.CDS.349 or Parageobacillus_toebii_MAG_03__testmultiplegenomes.RAST.CDS.1496 or Parageobacillus_toebii_MAG_03__testmultiplegenomes.RAST.CDS.348) or (Parageobacillus_toebii_MAG_03__testmultiplegenomes.RAST.CDS.1497 or Parageobacillus_toebii_MAG_03__testmultiplegenomes.RAST.CDS.348 or Parageobacillus_toebii_MAG_03__testmultiplegenomes.RAST.CDS.349)

2. Malonyl CoA acyl carrier protein S malonyltransferase, EC 2.3.1.39, 2.3.1.85, 2.3.1.86
   H+ + Malonyl CoA + ACP ⇌ CoA + Malonyl-[acyl-carrier protein]  (cytosol)
   Genes: Parageobacillus_toebii_MAG_03__testmultiplegenomes.RAST.CDS.2710 or Parageobacillus_toebii_MAG_03__testmultiplegenomes.RAST.CDS.2708

3. Octanoyl acyl carrier protein malonyl acyl carrier protein C acyltransferase decarboxylating, EC 2.3.1.179, 2.3.1.180, 2.3.1.41
   Octanoyl-ACP (n-C8:0ACP) + Malonyl-[acyl-carrier protein] → CO2 + 3 Oxodecanoyl acyl carrier protein + ACP  (cytosol)
   Genes: Parageobacillus_toebii_MAG_03__testmultiplegenomes.RAST.CDS.2236

4. 3R 3 Hydroxydecanoyl acyl carrier protein NADP plus oxidoreductase, EC 1.1.1.100, 2.3.1.85, 2.3.1.86
   NADP+ + 3R 3 Hydroxydecanoyl acyl carrier protein ⇌ H+ + NADPH + 3 Oxodecanoyl acyl carrier protein  (cytosol)
   Genes: Parageobacillus_toebii_MAG_03__testmultiplegenomes.RAST.CDS.2709

5. acetyl CoA acyl carrier protein S acetyltransferase, EC 2.3.1.179, 2.3.1.180, 2.3.1.38
   Acetyl-CoA + ACP ⇌ CoA + Acetyl-ACP  (cytosol)
   Genes: Parageobacillus_toebii_MAG_03__testmultiplegenomes.RAST.CDS.2710

6. Acyl acyl carrier protein malonyl acyl carrier protein C acyltransferase decarboxylating, EC 2.3.1.179, 2.3.1.180, 2.3.1.41
   Malonyl-[acyl-carrier protein] + Acetyl-ACP → CO2 + Acetoacetyl-ACP + ACP  (cytosol)
   Genes: Parageobacillus_toebii_MAG_03__testmultiplegenomes.RAST.CDS.2236

7. Acyl carrier protein acetyltransferase
   H+ + CoA + Palmitoyl-ACP (n-C16:0ACP) ⇌ Palmitoyl-CoA (n-C16:0CoA) + ACP  (cytosol)
   Genes: Parageobacillus_toebii_MAG_03__testmultiplegenomes.RAST.CDS.2708

8. 3R 3 Hydroxybutanoyl acyl carrier protein NADP plus oxidoreductase, EC 1.1.1.100, 2.3.1.85, 2.3.1.86
   NADP+ + 3R 3 Hydroxybutanoyl acyl carrier protein ⇌ NADPH + Acetoacetyl-ACP  (cytosol)
   Genes: Parageobacillus_toebii_MAG_03__testmultiplegenomes.RAST.CDS.2709

9. Tetradecanoyl acyl carrier protein malonyl acyl carrier protein C acyltransferase decarboxylating, EC 2.3.1.179, 2.3.1.180, 2.3.1.41
   Myristoyl-ACP (n-C14:0ACP) + Malonyl-[acyl-carrier protein] → CO2 + 3 Oxohexadecanoyl acp + ACP  (cytosol)
   Genes: Parageobacillus_toebii_MAG_03__testmultiplegenomes.RAST.CDS.2236

10. 3R 3 Hydroxypalmitoyl acyl carrier protein NADP plus oxidoreductase, EC 1.1.1.100, 2.3.1.85, 2.3.1.86
   NADP+ + 3R 3 Hydroxypalmitoyl acyl carrier protein ⇌ NADPH + 3 Oxohexadecanoyl acp  (cytosol)
   Genes: Parageobacillus_toebii_MAG_03__testmultiplegenomes.RAST.CDS.2709

11. dodecanoyl acyl carrier protein malonyl acyl carrier protein C acyltransferase decarboxylating, EC 2.3.1.179, 2.3.1.180, 2.3.1.41
   Dodecanoyl-ACP (n-C12:0ACP) + Malonyl-[acyl-carrier protein] → CO2 + 3 Oxotetradecanoyl acyl carrier protein + ACP  (cytosol)
   Genes: Parageobacillus_toebii_MAG_03__testmultiplegenomes.RAST.CDS.2236

12. 3R 3 Hydroxytetradecanoyl acyl carrier protein NADP plus oxidoreductase, EC 1.1.1.100, 2.3.1.85, 2.3.1.86
   NADP+ + (R)-3-Hydroxytetradecanoyl-[acyl-carrier protein] ⇌ NADPH + 3 Oxotetradecanoyl acyl carrier protein  (cytosol)
   Genes: Parageobacillus_toebii_MAG_03__testmultiplegenomes.RAST.CDS.2709

13. butyryl acyl carrier protein malonyl acyl carrier protein C acyltransferase decarboxylating, EC 2.3.1.179, 2.3.1.180, 2.3.1.41
   Butyryl-ACP (n-C4:0ACP) + Malonyl-[acyl-carrier protein] → CO2 + 3 Oxohexanoyl acyl carrier protein + ACP  (cytosol)
   Genes: Parageobacillus_toebii_MAG_03__testmultiplegenomes.RAST.CDS.2236

14. 3R 3 Hydroxyhexanoyl acyl carrier protein NADP plus oxidoreductase, EC 1.1.1.100, 2.3.1.85, 2.3.1.86
   NADP+ + 3 Hydroxyhexanoyl acp ⇌ NADPH + 3 Oxohexanoyl acyl carrier protein  (cytosol)
   Genes: Parageobacillus_toebii_MAG_03__testmultiplegenomes.RAST.CDS.2709

15. Decanoyl acyl carrier protein malonyl acyl carrier protein C acyltransferase decarboxylating, EC 2.3.1.179, 2.3.1.180, 2.3.1.41
   Decanoyl-ACP (n-C10:0ACP) + Malonyl-[acyl-carrier protein] → CO2 + 3 Oxododecanoyl acyl carrier protein + ACP  (cytosol)
   Genes: Parageobacillus_toebii_MAG_03__testmultiplegenomes.RAST.CDS.2236

16. 3R 3 Hydroxydodecanoyl acyl carrier protein NADP plus oxidoreductase, EC 1.1.1.100, 2.3.1.85, 2.3.1.86
   NADP+ + 3 Hydroxydodecanoyl acyl carrier protein ⇌ NADPH + 3 Oxododecanoyl acyl carrier protein  (cytosol)
   Genes: Parageobacillus_toebii_MAG_03__testmultiplegenomes.RAST.CDS.2709

17. hexanoyl acyl carrier protein malonyl acyl carrier protein C acyltransferase decarboxylating, EC 2.3.1.179, 2.3.1.180, 2.3.1.41
   H+ + Hexanoyl-ACP (n-C6:0ACP) + Malonyl-[acyl-carrier protein] → CO2 + 3 Oxooctanoyl acyl carrier protein + ACP  (cytosol)
   Genes: Parageobacillus_toebii_MAG_03__testmultiplegenomes.RAST.CDS.2236

18. 3R 3 Hydroxyoctanoyl acyl carrier protein NADP plus oxidoreductase, EC 1.1.1.100, 2.3.1.85, 2.3.1.86
   NADP+ + 3 Hydroxyoctanoyl acyl carrier protein ⇌ H+ + NADPH + 3 Oxooctanoyl acyl carrier protein  (cytosol)
   Genes: Parageobacillus_toebii_MAG_03__testmultiplegenomes.RAST.CDS.2709

19. FabH, EC 2.3.1.180
   Acetyl-CoA + Malonyl-[acyl-carrier protein] → CO2 + CoA + Acetoacetyl-ACP  (cytosol)
   Genes: Parageobacillus_toebii_MAG_03__testmultiplegenomes.RAST.CDS.2237

20. Palmitate CoA ligase AMP forming, EC 6.2.1.3
   ATP + CoA + Hexadecanoate (n-C16:0) → H+ + Diphosphate + AMP + Palmitoyl-CoA (n-C16:0CoA)  (cytosol)
   Genes: Parageobacillus_toebii_MAG_03__testmultiplegenomes.RAST.CDS.1228 or Parageobacillus_toebii_MAG_03__testmultiplegenomes.RAST.CDS.2945 or Parageobacillus_toebii_MAG_03__testmultiplegenomes.RAST.CDS.1229 or Parageobacillus_toebii_MAG_03__testmultiplegenomes.RAST.CDS.831 or Parageobacillus_toebii_MAG_03__testmultiplegenomes.RAST.CDS.1225 or Parageobacillus_toebii_MAG_03__testmultiplegenomes.RAST.CDS.1955 or Parageobacillus_toebii_MAG_03__testmultiplegenomes.RAST.CDS.1854 or Parageobacillus_toebii_MAG_03__testmultiplegenomes.RAST.CDS.1167

21. Butyryl acyl carrier protein malonyl CoA C acyltransferasedecarboxylating oxoacyl and enoyl reducing, EC 1.3.1.9, 2.3.1.86
   2 H+ + NADH + But-2-enoyl-[acyl-carrier protein] → NAD+ + Butyryl-ACP (n-C4:0ACP)  (cytosol)
   Genes: Parageobacillus_toebii_MAG_03__testmultiplegenomes.RAST.CDS.95

22. Tetradecanoyl acyl carrier protein malonyl CoA C acyltransferasedecarboxylating oxoacyl and enoyl reducing, EC 1.3.1.9, 2.3.1.86
   2 H+ + NADH + Trans-Tetradec-2-enoyl-[acyl-carrier protein] → NAD+ + Myristoyl-ACP (n-C14:0ACP)  (cytosol)
   Genes: Parageobacillus_toebii_MAG_03__testmultiplegenomes.RAST.CDS.95

23. Dodecanoyl acyl carrier protein malonyl CoA C acyltransferasedecarboxylating oxoacyl and enoyl reducing, EC 1.3.1.9, 2.3.1.86
   2 H+ + NADH + Trans Dodec 2 enoyl acyl carrier protein → NAD+ + Dodecanoyl-ACP (n-C12:0ACP)  (cytosol)
   Genes: Parageobacillus_toebii_MAG_03__testmultiplegenomes.RAST.CDS.95

24. Octanoyl acyl carrier protein malonyl CoA C acyltransferasedecarboxylating oxoacyl and enoyl reducing, EC 1.3.1.9, 2.3.1.86
   H+ + NADH + Trans Oct 2 enoyl acp → NAD+ + Octanoyl-ACP (n-C8:0ACP)  (cytosol)
   Genes: Parageobacillus_toebii_MAG_03__testmultiplegenomes.RAST.CDS.95

25. Hexanoyl acyl carrier protein malonyl CoA C acyltransferasedecarboxylating oxoacyl and enoyl reducing, EC 1.3.1.9, 2.3.1.86
   H+ + NADH + Trans Hex 2 enoyl acp → NAD+ + Hexanoyl-ACP (n-C6:0ACP)  (cytosol)
   Genes: Parageobacillus_toebii_MAG_03__testmultiplegenomes.RAST.CDS.95

26. Decanoyl acyl carrier protein malonyl CoA C acyltransferasedecarboxylating oxoacyl and enoyl reducing, EC 1.3.1.9, 2.3.1.86
   2 H+ + NADH + Trans Dec 2 enoyl acyl carrier protein → NAD+ + Decanoyl-ACP (n-C10:0ACP)  (cytosol)
   Genes: Parageobacillus_toebii_MAG_03__testmultiplegenomes.RAST.CDS.95

27. Hexadecanoyl acyl carrier protein malonyl CoA C acyltransferasedecarboxylating oxoacyl and enoyl reducing, EC 1.3.1.9, 2.3.1.86
   H+ + NADH + Trans-Hexadec-2-enoyl-[acyl-carrier protein] → NAD+ + Palmitoyl-ACP (n-C16:0ACP)  (cytosol)
   Genes: Parageobacillus_toebii_MAG_03__testmultiplegenomes.RAST.CDS.95

28. Tetradecanoyl acyl carrier protein malonyl CoA C acyltransferasedecarboxylating oxoacyl and enoyl reducing and thioester hydrolysing, EC 1.3.1.10, 2.3.1.85
   2 H+ + NADPH + Trans-Tetradec-2-enoyl-[acyl-carrier protein] → NADP+ + Myristoyl-ACP (n-C14:0ACP)  (cytosol)
   Genes: Parageobacillus_toebii_MAG_03__testmultiplegenomes.RAST.CDS.1744

29. Octanoyl acyl carrier protein malonyl CoA C acyltransferasedecarboxylating oxoacyl and enoyl reducing and thioester hydrolysing, EC 1.3.1.10, 1.3.1.39, 2.3.1.85
   H+ + NADPH + Trans Oct 2 enoyl acp → NADP+ + Octanoyl-ACP (n-C8:0ACP)  (cytosol)
   Genes: Parageobacillus_toebii_MAG_03__testmultiplegenomes.RAST.CDS.1744

30. Butyryl acyl carrier protein malonyl CoA C acyltransferasedecarboxylating oxoacyl and enoyl reducing and thioester hydrolysing, EC 1.3.1.10
   2 H+ + NADPH + But-2-enoyl-[acyl-carrier protein] → NADP+ + Butyryl-ACP (n-C4:0ACP)  (cytosol)
   Genes: Parageobacillus_toebii_MAG_03__testmultiplegenomes.RAST.CDS.1744

31. Dodecanoyl acyl carrier protein malonyl CoA C acyltransferasedecarboxylating oxoacyl and enoyl reducing and thioester hydrolysing, EC 1.3.1.10, 1.3.1.39, 2.3.1.85
   2 H+ + NADPH + Trans Dodec 2 enoyl acyl carrier protein → NADP+ + Dodecanoyl-ACP (n-C12:0ACP)  (cytosol)
   Genes: Parageobacillus_toebii_MAG_03__testmultiplegenomes.RAST.CDS.1744

32. Decanoyl acyl carrier protein malonyl CoA C acyltransferasedecarboxylating oxoacyl and enoyl reducing and thioester hydrolysing, EC 1.3.1.10, 2.3.1.85
   2 H+ + NADPH + Trans Dec 2 enoyl acyl carrier protein → NADP+ + Decanoyl-ACP (n-C10:0ACP)  (cytosol)
   Genes: Parageobacillus_toebii_MAG_03__testmultiplegenomes.RAST.CDS.1744

33. Hexanoyl acyl carrier protein oxoacyl and enoyl reducing and thioester hydrolysing, EC 1.3.1.10, 1.3.1.39, 2.3.1.85
   H+ + NADPH + Trans Hex 2 enoyl acp → NADP+ + Hexanoyl-ACP (n-C6:0ACP)  (cytosol)
   Genes: Parageobacillus_toebii_MAG_03__testmultiplegenomes.RAST.CDS.1744

Genes: Parageobacillus_toebii_MAG_03__testmultiplegenomes.RAST.CDS.349, Parageobacillus_toebii_MAG_03__testmultiplegenomes.RAST.CDS.1496, Parageobacillus_toebii_MAG_03__testmultiplegenomes.RAST.CDS.348, Parageobacillus_toebii_MAG_03__testmultiplegenomes.RAST.CDS.1497, Parageobacillus_toebii_MAG_03__testmultiplegenomes.RAST.CDS.1228, Parageobacillus_toebii_MAG_03__testmultiplegenomes.RAST.CDS.2945, Parageobacillus_toebii_MAG_03__testmultiplegenomes.RAST.CDS.1229, Parageobacillus_toebii_MAG_03__testmultiplegenomes.RAST.CDS.831, Parageobacillus_toebii_MAG_03__testmultiplegenomes.RAST.CDS.1225, Parageobacillus_toebii_MAG_03__testmultiplegenomes.RAST.CDS.1955, Parageobacillus_toebii_MAG_03__testmultiplegenomes.RAST.CDS.1854, Parageobacillus_toebii_MAG_03__testmultiplegenomes.RAST.CDS.1167, Parageobacillus_toebii_MAG_03__testmultiplegenomes.RAST.CDS.95, Parageobacillus_toebii_MAG_03__testmultiplegenomes.RAST.CDS.2709, Parageobacillus_toebii_MAG_03__testmultiplegenomes.RAST.CDS.2236, Parageobacillus_toebii_MAG_03__testmultiplegenomes.RAST.CDS.2710, Parageobacillus_toebii_MAG_03__testmultiplegenomes.RAST.CDS.1744, Parageobacillus_toebii_MAG_03__testmultiplegenomes.RAST.CDS.2708, Parageobacillus_toebii_MAG_03__testmultiplegenomes.RAST.CDS.2237

Subsystem: Fatty acid biosynthesis